Pathway: Metabolic pathways - Sandaracinobacteroides saxicola (part 5 of 7)
KEGG pathway sand01100
Organism: Sandaracinobacteroides saxicola (Prokaryotes > Bacteria > Alphaproteobacteria > Sandaracinobacteroides)
Genes are placed on KEGG's reference pathway by orthology. The organism may not use every step.

## Further reactions
  (25R)-3alpha,7alpha,12alpha-Trihydroxy-5beta-cholestan-26-oyl-CoA <=> (25S)-3alpha,7alpha,12alpha-Trihydroxy-5beta-cholestan-26-oyl-CoA (R08734, EC 5.1.99.4). Catalysed by alpha-methylacyl-CoA racemase: H3309_00630.
  (25R)-3alpha,7alpha-Dihydroxy-5beta-cholestanoyl-CoA <=> (25S)-3alpha,7alpha-Dihydroxy-5beta-cholestanoyl-CoA (R08739, EC 5.1.99.4). Catalysed by alpha-methylacyl-CoA racemase: H3309_00630.
  Delta7-Avenasterol <=> 5-Dehydroavenasterol. Delta7-Avenasterol + 2 Ferrocytochrome b5 + Oxygen + 2 H+ <=> 5-Dehydroavenasterol + 2 Ferricytochrome b5 + 2 H2O (R07486, EC 1.14.19.20). Catalysed by Delta7-sterol 5-desaturase: H3309_11775.
  Episterol <=> 5-Dehydroepisterol. Episterol + 2 Ferrocytochrome b5 + Oxygen + 2 H+ <=> 5-Dehydroepisterol + 2 Ferricytochrome b5 + 2 H2O (R07491, EC 1.14.19.20). Catalysed by Delta7-sterol 5-desaturase: H3309_11775.
  Lathosterol <=> 7-Dehydrocholesterol. Lathosterol + 2 Ferrocytochrome b5 + Oxygen + 2 H+ <=> 7-Dehydrocholesterol + 2 Ferricytochrome b5 + 2 H2O (R07215, EC 1.14.19.20). Catalysed by Delta7-sterol 5-desaturase: H3309_11775.
  3-Oxo-OPC8-CoA <=> OPC6-CoA. OPC6-CoA + Acetyl-CoA <=> CoA + 3-Oxo-OPC8-CoA (R07891, EC 2.3.1.16). Catalysed by acetyl-CoA acyltransferase: H3309_06395, H3309_13580, H3309_16855.
  3-Oxo-OPC6-CoA <=> OPC4-CoA. OPC4-CoA + Acetyl-CoA <=> CoA + 3-Oxo-OPC6-CoA (R07895, EC 2.3.1.16). Catalysed by acetyl-CoA acyltransferase: H3309_06395, H3309_13580, H3309_16855.
  3-Oxo-OPC4-CoA <=> (+)-7-Isojasmonic acid CoA. (+)-7-Isojasmonic acid CoA + Acetyl-CoA <=> CoA + 3-Oxo-OPC4-CoA (R07899, EC 2.3.1.16). Catalysed by acetyl-CoA acyltransferase: H3309_06395, H3309_13580, H3309_16855.
  Acetoacetyl-CoA <=> (R)-3-Hydroxybutanoyl-CoA. (R)-3-Hydroxybutanoyl-CoA + NADP+ <=> Acetoacetyl-CoA + NADPH + H+ (R01977, EC 1.1.1.36). Catalysed by acetoacetyl-CoA reductase: phbB (H3309_14260).
  (2S)-Ethylmalonyl-CoA <=> (2R)-Ethylmalonyl-CoA (R09979, EC 5.1.99.1). Catalysed by methylmalonyl-CoA/ethylmalonyl-CoA epimerase: mce.
  2-Oxoglutarate <=> L-Glutamate. L-Glutamate + NADP+ + H2O <=> 2-Oxoglutarate + Ammonia + NADPH + H+ (R00248, EC 1.4.1.13). Catalysed by glutamate synthase (NADPH) large chain: gltB (H3309_12860); glutamate synthase (NADPH) small chain: H3309_12880.
  5'-Methylthioadenosine <=> S-Methyl-5-thio-D-ribose 1-phosphate. 5'-Methylthioadenosine + Orthophosphate <=> Adenine + S-Methyl-5-thio-D-ribose 1-phosphate (R01402, EC 2.4.2.28). Catalysed by 5'-methylthioadenosine phosphorylase: H3309_05145; purine-nucleoside/S-methyl-5'-thioadenosine phosphorylase / adenosine deaminase: pgeF.
  (5S,6S)-6-Amino-5-hydroxycyclohexa-1,3-diene-1-carboxylate <=> (1R,6S)-6-Amino-5-oxocyclohex-2-ene-1-carboxylate (R09707, EC 5.3.3.17). Catalysed by trans-2,3-dihydro-3-hydroxyanthranilate isomerase: H3309_05345.
  5-Oxopentanoate <=> Glutarate. 5-Oxopentanoate + NAD+ + H2O <=> Glutarate + NADH + H+ (R02401, EC 1.2.1.20). Catalysed by succinate-semialdehyde dehydrogenase / glutarate-semialdehyde dehydrogenase: H3309_00185.
  Glutaryl-CoA <=> Crotonoyl-CoA. Glutaryl-CoA + Electron-transferring flavoprotein <=> Crotonoyl-CoA + Reduced electron-transferring flavoprotein + CO2 (R02488, EC 1.3.8.6). Catalysed by glutaryl-CoA dehydrogenase: H3309_00120.
  L-Lysine <=> D-Lysine (R00460, EC 5.1.1.10). Catalysed by amino-acid racemase: H3309_01680.
  Hydrogenobyrinate a,c diamide <=> Cob(II)yrinate a,c diamide. Hydrogenobyrinate a,c diamide + Cobalt ion + ATP + H2O <=> Cob(II)yrinate a,c diamide + Orthophosphate + ADP + H+ (R05227, EC 6.6.1.2). Catalysed by cobaltochelatase CobS: cobS (H3309_03570); cobaltochelatase CobT: cobT (H3309_03555).
  2-Phosphoglycolate <=> Glycolate. 2-Phosphoglycolate + H2O <=> Glycolate + Orthophosphate (R01334, EC 3.1.3.18). Catalysed by phosphoglycolate phosphatase: gph (H3309_09535), H3309_12445.
  Glycolate + Oxygen <=> Glyoxylate + Hydrogen peroxide (R00475, EC 1.1.3.15). Catalysed by glycolate dehydrogenase FAD-linked subunit: H3309_13255, H3309_14360.
  Demethylmenaquinol <=> Menaquinol. Demethylmenaquinol + S-Adenosyl-L-methionine <=> Menaquinol + S-Adenosyl-L-homocysteine (R09736, EC 2.1.1.163). Catalysed by demethylmenaquinone methyltransferase / 2-methoxy-6-polyprenyl-1,4-benzoquinol methylase: H3309_15635.
  Cob(II)yrinate a,c diamide <=> Adenosyl cobyrinate a,c diamide. 2 ATP + 2 Cob(II)yrinate a,c diamide + [Reduced NADPH---hemoprotein reductase] <=> 2 Triphosphate + 2 Adenosyl cobyrinate a,c diamide + [Oxidized NADPH---hemoprotein reductase] (R12184, EC 2.5.1.17). Catalysed by cob(I)alamin adenosyltransferase: H3309_14755.
  trans-Cinnamate <=> cis-3-(3-Carboxyethenyl)-3,5-cyclohexadiene-1,2-diol. trans-Cinnamate + Oxygen + NADH + H+ <=> cis-3-(3-Carboxyethenyl)-3,5-cyclohexadiene-1,2-diol + NAD+ (R06783, EC 1.14.12.19). Catalysed by 3-phenylpropionate/trans-cinnamate dioxygenase ferredoxin component: H3309_11065.
  4-Methylbenzyl alcohol <=> p-Tolualdehyde. 4-Methylbenzyl alcohol + NAD+ <=> p-Tolualdehyde + NADH + H+ (R05282, EC 1.1.1.90). Catalysed by aryl-alcohol dehydrogenase: H3309_06445.
  2-Methylbenzyl alcohol <=> 2-Methylbenzaldehyde. 2-Methylbenzyl alcohol + NAD+ <=> 2-Methylbenzaldehyde + NADH + H+ (R05348, EC 1.1.1.90). Catalysed by aryl-alcohol dehydrogenase: H3309_06445.
  3-Methylbenzyl alcohol <=> 3-Methylbenzaldehyde. 3-Methylbenzyl alcohol + NAD+ <=> 3-Methylbenzaldehyde + NADH + H+ (R05347, EC 1.1.1.90). Catalysed by aryl-alcohol dehydrogenase: H3309_06445.
  Coproporphyrin III <=> Fe-coproporphyrin III. Fe-coproporphyrin III + 2 H+ <=> Coproporphyrin III + Fe2+ (R11329, EC 4.99.1.9). Catalysed by protoporphyrin/coproporphyrin ferrochelatase: H3309_14265.
  3-Hydroxy-L-kynurenine <=> 3-Hydroxyanthranilate. 3-Hydroxy-L-kynurenine + H2O <=> 3-Hydroxyanthranilate + L-Alanine (R02668, EC 3.7.1.3). Catalysed by kynureninase: H3309_04505.
  L-Galactose <=> L-Galactono-1,4-lactone. L-Galactose + NAD+ <=> L-Galactono-1,4-lactone + NADH + H+ (R07675, EC 1.1.1.122). Catalysed by D-threo-aldose 1-dehydrogenase: H3309_07080.
  Oxaloacetate <=> L-Aspartate. L-Aspartate + 2-Oxoglutarate <=> Oxaloacetate + L-Glutamate (R00355, EC 2.6.1.1). Catalysed by aspartate aminotransferase: H3309_01115.
  Glycine <=> 5-Aminolevulinate. Succinyl-CoA + Glycine <=> 5-Aminolevulinate + CoA + CO2 (R00830, EC 2.3.1.37). Catalysed by 5-aminolevulinate synthase: hemA (H3309_10300), hemA (H3309_12825).
  Anthraniloyl-CoA <=> 2-Methylquinolin-4-ol. Anthraniloyl-CoA + 2 Malonyl-CoA <=> 2-Methylquinolin-4-ol + 3 CO2 + 3 CoA (R12049, EC 2.3.1.-). Catalysed by acyl carrier protein: H3309_08670, H3309_11265, H3309_12145, H3309_13545.
  Indoleglycerol phosphate <=> Indole. Indoleglycerol phosphate <=> Indole + D-Glyceraldehyde 3-phosphate (R02340, EC 4.2.1.20). Catalysed by tryptophan synthase alpha chain: H3309_15425; tryptophan synthase beta chain: trpB.
  Acetate <=> Acetyl-CoA. ATP + Acetate + CoA <=> AMP + Diphosphate + Acetyl-CoA (R00235, EC 6.2.1.1). Catalysed by acetyl-CoA synthetase: acs (H3309_15775).
  D-Glucose 1-phosphate <=> UDP-glucose. UTP + D-Glucose 1-phosphate <=> Diphosphate + UDP-glucose (R00289, EC 2.7.7.9). Catalysed by UTP--glucose-1-phosphate uridylyltransferase: H3309_01900.
  L-Gulonate <=> L-Gulono-1,4-lactone. L-Gulono-1,4-lactone + H2O <=> L-Gulonate (R02933, EC 3.1.1.17). Catalysed by gluconolactonase: H3309_15880.
  5,10-Methylenetetrahydrofolate <=> 5-Methyltetrahydrofolate. 5-Methyltetrahydrofolate + NAD+ <=> 5,10-Methylenetetrahydrofolate + NADH + H+ (R07168, EC 1.5.1.54). Catalysed by methylenetetrahydrofolate reductase (NADH): metF (H3309_07815).
  Thiamin monophosphate <=> Thiamine. Thiamin monophosphate + H2O <=> Thiamine + Orthophosphate (R02135, EC 3.1.3.1). Catalysed by alkaline phosphatase: H3309_13485.
  2-trans,6-trans-Farnesal <=> Farnesoic acid. 2-trans,6-trans-Farnesal + NAD+ + H2O <=> Farnesoic acid + NADH + H+ (R08146, EC 1.2.1.3). Catalysed by aldehyde dehydrogenase (NAD+): H3309_11305.
  2-Hydroxychromene-2-carboxylate <=> trans-o-Hydroxybenzylidenepyruvate. trans-o-Hydroxybenzylidenepyruvate <=> 2-Hydroxychromene-2-carboxylate (R05137, EC 5.99.1.4). Catalysed by 2-hydroxychromene-2-carboxylate isomerase: H3309_09115.
  Maleamate <=> Maleic acid. Maleic acid + Ammonia <=> Maleamate + H2O (R03540, EC 3.5.1.107). Catalysed by maleamate amidohydrolase: H3309_09645, H3309_09930.
  Maleic acid <=> Fumarate (R01087, EC 5.2.1.1). Catalysed by maleate isomerase: H3309_13220, H3309_13235.
  L-Threonine <=> 2-Oxobutanoate. L-Threonine <=> 2-Oxobutanoate + Ammonia (R00996, EC 4.3.1.19). Catalysed by threonine dehydratase: H3309_02710, H3309_07745, H3309_09000.
  L-Tryptophan <=> 7-Chloro-L-tryptophan. L-Tryptophan + FADH2 + Cl- + Oxygen + H+ <=> 7-Chloro-L-tryptophan + FAD + 2 H2O (R09570, EC 1.14.19.9). Catalysed by tryptophan 7-halogenase: H3309_12395, H3309_12510.
  7,8-Dihydroneopterin 3'-triphosphate <=> 6-Pyruvoyltetrahydropterin. 7,8-Dihydroneopterin 3'-triphosphate <=> 6-Pyruvoyltetrahydropterin + Triphosphate (R04286, EC 4.2.3.12). Catalysed by 6-pyruvoyltetrahydropterin/6-carboxytetrahydropterin synthase: H3309_09415.
  Ammonia <=> L-Glutamine. ATP + L-Glutamate + Ammonia <=> ADP + Orthophosphate + L-Glutamine (R00253, EC 6.3.1.2). Catalysed by glutamine synthetase: glnA (H3309_13115).
  (2R)-3-Sulfolactate <=> 3-Sulfopyruvate. (2R)-3-Sulfolactate + NAD+ <=> 3-Sulfopyruvate + NADH + H+ (R07136, EC 1.1.1.37). Catalysed by malate dehydrogenase: mdh.
  3-Oxopropanoate <=> Acetyl-CoA. 3-Oxopropanoate + CoA + NAD+ <=> Acetyl-CoA + CO2 + NADH + H+ (R00705, EC 1.2.1.18, 1.2.1.27). Catalysed by malonate-semialdehyde dehydrogenase (acetylating) / methylmalonate-semialdehyde dehydrogenase: H3309_14765.
  3-Oxopropanoate <=> Acetyl-CoA. 3-Oxopropanoate + CoA + NADP+ <=> Acetyl-CoA + CO2 + NADPH + H+ (R00706, EC 1.2.1.18). Catalysed by malonate-semialdehyde dehydrogenase (acetylating) / methylmalonate-semialdehyde dehydrogenase: H3309_14765.
  Palmitoyl-CoA <=> 3-Dehydrosphinganine. Palmitoyl-CoA + L-Serine <=> 3-Dehydrosphinganine + CoA + CO2 (R01281, EC 2.3.1.50). Catalysed by serine palmitoyltransferase: H3309_08675.
  Reduced FMN <=> FMN. Reduced FMN + NAD+ <=> FMN + NADH + H+ (R05705, EC 1.5.1.36). Catalysed by flavin-dependent trigonelline monooxygenase, reductase component: H3309_14910.
  Acetoacetate <=> (R)-3-Hydroxybutanoate. (R)-3-Hydroxybutanoate + NAD+ <=> Acetoacetate + NADH + H+ (R01361, EC 1.1.1.30). Catalysed by 3-hydroxybutyrate dehydrogenase: H3309_10295.
  Aminoacrylate <=> 3-Oxopropanoate. Aminoacrylate + H2O <=> 3-Oxopropanoate + Ammonia (R09983, EC 3.5.1.-). Catalysed by aminoacrylate hydrolase: H3309_04995.
  3-Aminopropanal <=> beta-Alanine. 3-Aminopropanal + NAD+ + H2O <=> beta-Alanine + NADH + H+ (R00904, EC 1.2.1.3). Catalysed by aldehyde dehydrogenase (NAD+): H3309_11305.
  Decaprenol phosphate + UDP-N-acetyl-D-glucosamine <=> GlcNAc-pyrophosphoryldecaprenol. UDP-N-acetyl-D-glucosamine + Decaprenol phosphate <=> UMP + GlcNAc-pyrophosphoryldecaprenol (R12075, EC 2.7.8.35). Catalysed by UDP-GlcNAc:undecaprenyl-phosphate/decaprenyl-phosphate GlcNAc-1-phosphate transferase: H3309_05710.
  1D-myo-Inositol 3-phosphate <=> myo-Inositol. 1D-myo-Inositol 3-phosphate + H2O <=> myo-Inositol + Orthophosphate (R01187, EC 3.1.3.25). Catalysed by myo-inositol-1(or 4)-monophosphatase: H3309_07720, H3309_12720.
  6-Phospho-D-gluconate <=> 2-Dehydro-3-deoxy-6-phospho-D-gluconate. 6-Phospho-D-gluconate <=> 2-Dehydro-3-deoxy-6-phospho-D-gluconate + H2O (R02036, EC 4.2.1.12). Catalysed by phosphogluconate dehydratase: H3309_12545.
  1-Acyl-sn-glycerol 3-phosphate <=> Phosphatidate. Phosphatidate + CoA <=> 1-Acyl-sn-glycerol 3-phosphate + Acyl-CoA (R02241, EC 2.3.1.51). Catalysed by 1-acyl-sn-glycerol-3-phosphate acyltransferase: H3309_03590.
  2,5-Dioxopentanoate <=> 2-Oxoglutarate. 2,5-Dioxopentanoate + NADP+ + H2O <=> 2-Oxoglutarate + NADPH + H+ (R00264, EC 1.2.1.3). Catalysed by aldehyde dehydrogenase (NAD+): H3309_11305.
  (S)-1-Pyrroline-5-carboxylate <=> L-Proline. L-Proline + NAD+ <=> (S)-1-Pyrroline-5-carboxylate + NADH + H+ (R01248, EC 1.5.1.2). Catalysed by pyrroline-5-carboxylate reductase: H3309_05685.
  Canthaxanthin <=> Phoenicoxanthin. Canthaxanthin + 2 Reduced ferredoxin + H+ + Oxygen <=> Phoenicoxanthin + 2 Oxidized ferredoxin + H2O (R07568, EC 1.14.15.24). Catalysed by beta-carotene 3-hydroxylase: H3309_12330.
  Phoenicoxanthin <=> Astaxanthin. Phoenicoxanthin + 2 Reduced ferredoxin + H+ + Oxygen <=> Astaxanthin + 2 Oxidized ferredoxin + H2O (R07572, EC 1.14.15.24). Catalysed by beta-carotene 3-hydroxylase: H3309_12330.
  Prephenate <=> 3-(4-Hydroxyphenyl)pyruvate. Prephenate + NAD+ <=> 3-(4-Hydroxyphenyl)pyruvate + CO2 + NADH + H+ (R01728, EC 1.3.1.12). Catalysed by cyclohexadieny/prephenate dehydrogenase: H3309_07665.
  L-Arogenate <=> L-Tyrosine. L-Arogenate + NAD+ <=> L-Tyrosine + CO2 + NADH + H+ (R00732, EC 1.3.1.43). Catalysed by cyclohexadieny/prephenate dehydrogenase: H3309_07665.
  Benzyl alcohol <=> Benzaldehyde. Benzyl alcohol + NAD+ <=> Benzaldehyde + NADH + H+ (R01763, EC 1.1.1.90). Catalysed by aryl-alcohol dehydrogenase: H3309_06445.
  L-Ornithine <=> D-Ornithine (R00672, EC 5.1.1.10). Catalysed by amino-acid racemase: H3309_01680.
  L-Arogenate <=> L-Phenylalanine. L-Arogenate <=> L-Phenylalanine + H2O + CO2 (R00691, EC 4.2.1.51). Catalysed by prephenate dehydratase: H3309_06130.
  UDP-glucuronate <=> UDP-D-xylose. UDP-glucuronate <=> UDP-D-xylose + CO2 (R01384, EC 4.1.1.35). Catalysed by UDP-glucuronate decarboxylase: H3309_05435.
  6-Dehydro-D-glucose <=> D-Glucose. D-Glucose + NADP+ <=> 6-Dehydro-D-glucose + NADPH + H+ (R12997, EC 1.1.1.432). Catalysed by 6-dehydroglucose reductase: H3309_06885.
  L-Ornithine <=> Putrescine. L-Ornithine <=> Putrescine + CO2 (R00670, EC 4.1.1.17). Catalysed by ornithine decarboxylase: H3309_11255.
  Sphingosine 1-phosphate <=> Ethanolamine phosphate. Sphingosine 1-phosphate <=> Ethanolamine phosphate + Hexadecenal (R06516, EC 4.1.2.27). Catalysed by sphinganine-1-phosphate aldolase: H3309_12340.
  D-Arginine <=> 5-Guanidino-2-oxopentanoate. D-Arginine + Acceptor + H2O <=> 5-Guanidino-2-oxopentanoate + Ammonia + Reduced acceptor (R11018, EC 1.4.99.6). Catalysed by D-arginine dehydrogenase: H3309_07240.
  UDP-N-acetyl-alpha-D-glucosamine <=> UDP-N-acetyl-D-mannosamine (R00420, EC 5.1.3.14). Catalysed by UDP-N-acetylglucosamine 2-epimerase (non-hydrolysing): wecB (H3309_03530).
  Hexadecanoic acid <=> Palmitoyl-CoA. ATP + Hexadecanoic acid + CoA <=> AMP + Palmitoyl-CoA + Diphosphate (R01280, EC 6.2.1.3). Catalysed by long-chain-fatty-acid---CoA ligase: H3309_00235, H3309_08440.
  Ubiquinone + NADH + H+ => Ubiquinol + NAD+. Ubiquinone + NADH + H+ + 4 H+ <=> Ubiquinol + NAD+ + 4 H+ (R11945, EC 7.1.1.2). Catalysed by NADH-quinone oxidoreductase subunit A: ndhC (H3309_10675); NADH-quinone oxidoreductase subunit B: H3309_10670; NADH-quinone oxidoreductase subunit C: H3309_10665; NADH-quinone oxidoreductase subunit D: H3309_10660; NADH-quinone oxidoreductase subunit E: nuoE (H3309_10650); NADH-quinone oxidoreductase subunit F: nuoF (H3309_10640); NADH-quinone oxidoreductase subunit G: H3309_10615; NADH-quinone oxidoreductase subunit H: nuoH (H3309_10610); NADH-quinone oxidoreductase subunit I: nuoI (H3309_10600); NADH-quinone oxidoreductase subunit J: H3309_10595; NADH-quinone oxidoreductase subunit K: nuoK (H3309_10590); NADH-quinone oxidoreductase subunit L: nuoL (H3309_10585); NADH-quinone oxidoreductase subunit M: H3309_10580; NADH-quinone oxidoreductase subunit N: nuoN (H3309_10575).
  D-Ribose 5-phosphate <=> 5-Phospho-alpha-D-ribose 1-diphosphate. ATP + D-Ribose 5-phosphate <=> AMP + 5-Phospho-alpha-D-ribose 1-diphosphate (R01049, EC 2.7.6.1). Catalysed by ribose-phosphate pyrophosphokinase: H3309_12505.
  2-Oxoadipate <=> Glutaryl-CoA. 2-Oxoadipate + CoA + NAD+ <=> Glutaryl-CoA + CO2 + NADH + H+ (R01933, EC 1.2.1.-). Catalysed by dihydrolipoyl dehydrogenase: lpdA; 2-oxoglutarate dehydrogenase E2 component (dihydrolipoamide succinyltransferase): odhB.
  Malonyl-[acyl-carrier protein] + Hexadecanoyl-[acp] <=> 3-Oxostearoyl-[acp]. Hexadecanoyl-[acp] + Malonyl-[acyl-carrier protein] <=> 3-Oxostearoyl-[acp] + Acyl-carrier protein + CO2 (R07762, EC 2.3.1.179). Catalysed by 3-oxoacyl-[acyl-carrier-protein] synthase II: fabF.
  3-Oxostearoyl-[acp] <=> (3R)-3-Hydroxyoctadecanoyl-[acyl-carrier protein]. 3-Oxostearoyl-[acp] + NADPH + H+ <=> (3R)-3-Hydroxyoctadecanoyl-[acyl-carrier protein] + NADP+ (R07763, EC 1.1.1.100). Catalysed by 3-oxoacyl-[acyl-carrier protein] reductase: H3309_08320, fabG, H3309_15165.
  (3R)-3-Hydroxyoctadecanoyl-[acyl-carrier protein] <=> (2E)-Octadecenoyl-[acp]. (3R)-3-Hydroxyoctadecanoyl-[acyl-carrier protein] <=> (2E)-Octadecenoyl-[acp] + H2O (R07764, EC 2.3.1.-, 4.2.1.-). Catalysed by 3-hydroxyacyl-[acyl-carrier-protein] dehydratase: fabZ.
  (2E)-Octadecenoyl-[acp] <=> Octadecanoyl-[acyl-carrier protein]. (2E)-Octadecenoyl-[acp] + NADH + H+ <=> Octadecanoyl-[acyl-carrier protein] + NAD+ (R07765, EC 1.3.1.9). Catalysed by enoyl-[acyl-carrier protein] reductase I: fabI; enoyl-[acyl-carrier protein] reductase II: H3309_03725, H3309_07345, H3309_14505.
  Retinol <=> Retinal. Retinol + NAD+ <=> Retinal + NADH + H+ (R02124, EC 1.1.1.1). Catalysed by S-(hydroxymethyl)glutathione dehydrogenase / alcohol dehydrogenase: H3309_06245.
  Links beta-Carotene and Zeaxanthin. beta-Carotene + 4 Reduced ferredoxin + 2 H+ + 2 Oxygen <=> Zeaxanthin + 4 Oxidized ferredoxin + 2 H2O (R09747, EC 1.14.15.24). Catalysed by beta-carotene 3-hydroxylase: H3309_12330.
  CoA <=> Acyl-carrier protein. CoA + Apo-[acyl-carrier protein] <=> Adenosine 3',5'-bisphosphate + Acyl-carrier protein (R01625, EC 2.7.8.7). Catalysed by holo-[acyl-carrier protein] synthase: H3309_09835.
  Pantetheine 4'-phosphate <=> Dephospho-CoA. Dephospho-CoA + H2O <=> Pantetheine 4'-phosphate + AMP (R03036, EC 3.6.1.9). Catalysed by nucleoside triphosphate diphosphatase: mazG (H3309_07540).
  Acetoacetyl-CoA <=> Acetoacetate. Succinyl-CoA + Acetoacetate <=> Succinate + Acetoacetyl-CoA (R00410, EC 2.8.3.5). Catalysed by 3-oxoacid CoA-transferase subunit A: H3309_09570; 3-oxoacid CoA-transferase subunit B: H3309_09580.
  Acetoacetyl-CoA <=> (S)-3-Hydroxybutanoyl-CoA. (S)-3-Hydroxybutanoyl-CoA + NADP+ <=> Acetoacetyl-CoA + NADPH + H+ (R01976, EC 1.1.1.157). Catalysed by 3-hydroxybutyryl-CoA dehydrogenase: H3309_00295.
  (S)-3-Hydroxybutanoyl-CoA <=> (R)-3-Hydroxybutanoyl-CoA (R03276, EC 5.1.2.3). Catalysed by 3-hydroxyacyl-CoA dehydrogenase / enoyl-CoA hydratase / 3-hydroxybutyryl-CoA epimerase: H3309_07340.
  (R)-3-Hydroxybutanoyl-CoA <=> Poly-beta-hydroxybutyrate. n (R)-3-Hydroxybutanoyl-CoA <=> Poly-beta-hydroxybutyrate + n CoA (R04254, EC 2.3.1.304). Catalysed by poly[(R)-3-hydroxyalkanoate] polymerase subunit PhaC: phaC (H3309_01015), H3309_12595.
  Poly-beta-hydroxybutyrate <=> (R)-3-((R)-3-Hydroxybutanoyloxy)butanoate. Poly-beta-hydroxybutyrate + H2O <=> Poly[(R)-3-hydroxybutanoate]x + (R)-3-((R)-3-Hydroxybutanoyloxy)butanoate (R05118, EC 3.1.1.75). Catalysed by poly(3-hydroxybutyrate) depolymerase: H3309_10290.
  Episterol <=> 5,7,24(28)-Ergostatrienol. Episterol + 2 Ferrocytochrome b5 + Oxygen + 2 H+ <=> 5,7,24(28)-Ergostatrienol + 2 Ferricytochrome b5 + 2 H2O (R07505). Catalysed by Delta7-sterol 5-desaturase: H3309_11775.
  Propanoyl-CoA <=> 2-Methylacetoacetyl-CoA. Propanoyl-CoA + Acetyl-CoA <=> CoA + 2-Methylacetoacetyl-CoA (R00927, EC 2.3.1.16). Catalysed by acetyl-CoA acyltransferase: H3309_06395, H3309_13580, H3309_16855.
  2,5-Dichloro-4-oxohex-2-enedioate <=> 2,5-Dichloro-carboxymethylenebut-2-en-4-olide. 2,5-Dichloro-carboxymethylenebut-2-en-4-olide + H2O <=> 2,5-Dichloro-4-oxohex-2-enedioate (R06835, EC 3.1.1.45). Catalysed by carboxymethylenebutenolidase: H3309_06315.
  L-Glutamate <=> L-Glutamine. L-Glutamine + H2O <=> L-Glutamate + Ammonia (R00256, EC 3.5.1.2, 6.3.5.5). Catalysed by carbamoyl-phosphate synthase large subunit: carB; carbamoyl-phosphate synthase small subunit: carA; phosphoribosylformylglycinamidine synthase subunit PurQ / glutaminase: purQ.
  L-Glutamate <=> D-Glutamate (R00260, EC 5.1.1.3). Catalysed by glutamate racemase: murI (H3309_15080).
  2-Oxoglutarate <=> L-Glutamate. 2 L-Glutamate + NADP+ <=> L-Glutamine + 2-Oxoglutarate + NADPH + H+ (R00114, EC 1.4.1.13). Catalysed by glutamate synthase (NADPH) large chain: gltB; glutamate synthase (NADPH) small chain: H3309_12880.
  L-Glutamate <=> (S)-1-Pyrroline-5-carboxylate. (S)-1-Pyrroline-5-carboxylate + NAD+ + 2 H2O <=> L-Glutamate + NADH + H+ (R00707, EC 1.2.1.88). Catalysed by RHH-type transcriptional regulator, proline utilization regulon repressor / proline dehydrogenase / delta 1-pyrroline-5-carboxylate dehydrogenase: putA.
  2-Oxoglutarate <=> L-Glutamate. L-Glutamate + NAD+ + H2O <=> 2-Oxoglutarate + Ammonia + NADH + H+ (R00243, EC 1.4.1.2). Catalysed by glutamate dehydrogenase: H3309_04350.
  (4R)-4-Hydroxy-2-oxoglutarate <=> L-erythro-4-Hydroxyglutamate. L-erythro-4-Hydroxyglutamate + 2-Oxoglutarate <=> (4R)-4-Hydroxy-2-oxoglutarate + L-Glutamate (R05052, EC 2.6.1.1). Catalysed by aspartate aminotransferase: H3309_01115.
  L-erythro-4-Hydroxyglutamate <=> L-1-Pyrroline-3-hydroxy-5-carboxylate. L-1-Pyrroline-3-hydroxy-5-carboxylate + NAD+ + 2 H2O <=> L-erythro-4-Hydroxyglutamate + NADH + H+ (R04444, EC 1.2.1.88). Catalysed by RHH-type transcriptional regulator, proline utilization regulon repressor / proline dehydrogenase / delta 1-pyrroline-5-carboxylate dehydrogenase: putA.
  L-erythro-4-Hydroxyglutamate <=> L-1-Pyrroline-3-hydroxy-5-carboxylate. L-1-Pyrroline-3-hydroxy-5-carboxylate + NADP+ + 2 H2O <=> L-erythro-4-Hydroxyglutamate + NADPH + H+ (R04445, EC 1.2.1.88). Catalysed by RHH-type transcriptional regulator, proline utilization regulon repressor / proline dehydrogenase / delta 1-pyrroline-5-carboxylate dehydrogenase: putA.
  L-erythro-4-Hydroxyglutamate <=> L-4-Hydroxyglutamate semialdehyde. L-erythro-4-Hydroxyglutamate + NADH + H+ <=> L-4-Hydroxyglutamate semialdehyde + NAD+ + H2O (R05051, EC 1.2.1.88). Catalysed by RHH-type transcriptional regulator, proline utilization regulon repressor / proline dehydrogenase / delta 1-pyrroline-5-carboxylate dehydrogenase: putA.
  (4R)-4-Hydroxy-2-oxoglutarate <=> L-erythro-4-Hydroxyglutamate. D-Aspartate + (4R)-4-Hydroxy-2-oxoglutarate <=> Oxaloacetate + L-erythro-4-Hydroxyglutamate (R05053, EC 2.6.1.21). Catalysed by D-alanine transaminase: H3309_02210.
  Glyoxylate <=> Glycolate. Glycolate + Acceptor <=> Glyoxylate + Reduced acceptor (R00476, EC 1.1.99.14). Catalysed by glycolate dehydrogenase FAD-linked subunit: H3309_13255, H3309_14360.
  Glycine <=> L-Threonine. L-Threonine <=> Glycine + Acetaldehyde (R00751, EC 4.1.2.48). Catalysed by threonine aldolase: H3309_04675, H3309_14895.
  alpha-Aminopropiononitrile <=> Alanine. alpha-Aminopropiononitrile + 2 H2O <=> Alanine + Ammonia (R03542, EC 3.5.5.1). Catalysed by nitrilase: H3309_08425.
  gamma-Amino-gamma-cyanobutanoate <=> Glutamate. gamma-Amino-gamma-cyanobutanoate + 2 H2O <=> Glutamate + Ammonia (R01887, EC 3.5.5.1). Catalysed by nitrilase: H3309_08425.
  Acetate <=> Acetyl adenylate. ATP + Acetate <=> Diphosphate + Acetyl adenylate (R00316, EC 6.2.1.1). Catalysed by acetyl-CoA synthetase: acs.
  Acetyl adenylate <=> Acetyl-CoA. Acetyl adenylate + CoA <=> AMP + Acetyl-CoA (R00236, EC 6.2.1.1). Catalysed by acetyl-CoA synthetase: acs.
  Acetaldehyde <=> Acetate. Acetaldehyde + NAD+ + H2O <=> Acetate + NADH + H+ (R00710, EC 1.2.1.3). Catalysed by aldehyde dehydrogenase (NAD+): H3309_11305.
  alpha-D-Ribose 1,2-cyclic phosphate 5-phosphate <=> D-Ribose 1,5-bisphosphate. alpha-D-Ribose 1,2-cyclic phosphate 5-phosphate + H2O <=> D-Ribose 1,5-bisphosphate (R10205, EC 3.1.4.55). Catalysed by phosphoribosyl 1,2-cyclic phosphate phosphodiesterase: H3309_07550.
  Pyruvate <=> (R)-Lactate. (R)-Lactate + 2 Ferricytochrome c <=> Pyruvate + 2 Ferrocytochrome c + 2 H+ (R00197, EC 1.1.2.4). Catalysed by D-lactate dehydrogenase (cytochrome): H3309_08400.
  Pyruvate <=> L-Cysteine. L-Cysteine + H2O <=> Hydrogen sulfide + Pyruvate + Ammonia (R00782, EC 4.4.1.13). Catalysed by cysteine-S-conjugate beta-lyase: metC.
  L-Cystine <=> Thiocysteine. L-Cystine + H2O <=> Pyruvate + Ammonia + Thiocysteine (R02408, EC 4.4.1.13). Catalysed by cysteine-S-conjugate beta-lyase: metC.
  L-Cysteate <=> 3-Sulfopyruvate. L-Cysteate + 2-Oxoglutarate <=> 3-Sulfopyruvate + L-Glutamate (R02433, EC 2.6.1.1). Catalysed by aspartate aminotransferase: H3309_01115.
  Pyruvate <=> D-Alanine. D-Alanine + 2-Oxoglutarate <=> Pyruvate + D-Glutamate (R01148, EC 2.6.1.21). Catalysed by D-alanine transaminase: H3309_02210.
  D-Alanine <=> D-Alanyl-D-alanine. ATP + 2 D-Alanine <=> ADP + Orthophosphate + D-Alanyl-D-alanine (R01150, EC 6.3.2.4). Catalysed by D-alanine-D-alanine ligase: H3309_13615.
  Pyruvate <=> D-Alanine. D-Amino acid + Pyruvate <=> 2-Oxo acid + D-Alanine (R01344, EC 2.6.1.21). Catalysed by D-alanine transaminase: H3309_02210.
  Pyruvate <=> Mercaptopyruvate. Mercaptopyruvate + Thioredoxin <=> Hydrogen sulfide + Pyruvate + Thioredoxin disulfide (R03105, EC 2.8.1.2). Catalysed by thiosulfate/3-mercaptopyruvate sulfurtransferase: sseA (H3309_04360).
  L-Cysteine <=> D-Cysteine (R00903, EC 5.1.1.10). Catalysed by amino-acid racemase: H3309_01680.
  3-Sulfinylpyruvate <=> 3-Sulfino-L-alanine. 3-Sulfino-L-alanine + 2-Oxoglutarate <=> 3-Sulfinylpyruvate + L-Glutamate (R02619, EC 2.6.1.1). Catalysed by aspartate aminotransferase: H3309_01115.
  L-Cysteine + [Enzyme]-cysteine <=> [Enzyme]-S-sulfanylcysteine. [Enzyme]-cysteine + L-Cysteine <=> [Enzyme]-S-sulfanylcysteine + L-Alanine (R07460, EC 2.8.1.7). Catalysed by cysteine desulfurase: H3309_09705, H3309_09710.
  Mercaptopyruvate <=> L-Cysteine. L-Cysteine + 2-Oxoglutarate <=> Mercaptopyruvate + Glutamate (R00896, EC 2.6.1.1). Catalysed by aspartate aminotransferase: H3309_01115.
  Phosphoenolpyruvate <=> Pyruvate. Nucleoside triphosphate + Pyruvate <=> NDP + Phosphoenolpyruvate (R02320, EC 2.7.1.40). Catalysed by pyruvate kinase: pyk.
  Oxaloacetate <=> L-Aspartate. L-Aspartate + H2O + Oxygen <=> Oxaloacetate + Ammonia + Hydrogen peroxide (R00357, EC 1.4.3.16). Catalysed by L-aspartate oxidase: nadB.
  Glyoxylate <=> Glycolate. Glycolate + NAD+ <=> Glyoxylate + NADH + H+ (R00717, EC 1.1.1.26). Catalysed by glyoxylate reductase: H3309_02005.
  2-Oxoglutarate <=> Succinyl-CoA. 2-Oxoglutarate + CoA + NAD+ <=> Succinyl-CoA + CO2 + NADH + H+ (R08549, EC 1.2.1.105). Catalysed by 2-oxoglutarate dehydrogenase E1 component: H3309_15950; dihydrolipoyl dehydrogenase: lpdA; 2-oxoglutarate dehydrogenase E2 component (dihydrolipoamide succinyltransferase): odhB.
  D-Glutamate <=> D-Glutamine. D-Glutamine + H2O <=> D-Glutamate + Ammonia (R01579, EC 3.5.1.2). Catalysed by phosphoribosylformylglycinamidine synthase subunit PurQ / glutaminase: purQ.
  L-Glutamine <=> D-Glutamine (R00579, EC 5.1.1.10). Catalysed by amino-acid racemase: H3309_01680.
  (3S)-Citramalyl-CoA <=> Itaconyl-CoA. (3S)-Citramalyl-CoA <=> Itaconyl-CoA + H2O (R02491, EC 4.2.1.56). Catalysed by itaconyl-CoA hydratase: H3309_06830.
  2-Methylpropanoyl-CoA <=> 2-Methylprop-2-enoyl-CoA. 2-Methylpropanoyl-CoA + Acceptor <=> 2-Methylprop-2-enoyl-CoA + Reduced acceptor (R02661, EC 1.3.8.7). Catalysed by acyl-CoA dehydrogenase: H3309_00170, H3309_06110, H3309_06805, H3309_13585, H3309_13790, H3309_13870.
  2-Methylprop-2-enoyl-CoA <=> (S)-3-Hydroxyisobutyryl-CoA. 2-Methylprop-2-enoyl-CoA + H2O <=> (S)-3-Hydroxyisobutyryl-CoA (R04224, EC 4.2.1.17). Catalysed by enoyl-CoA hydratase: H3309_14785; 3-hydroxyacyl-CoA dehydrogenase / enoyl-CoA hydratase / 3-hydroxybutyryl-CoA epimerase: H3309_07340.
  (S)-3-Hydroxyisobutyrate <=> (S)-Methylmalonate semialdehyde. (S)-3-Hydroxyisobutyrate + NAD+ <=> (S)-Methylmalonate semialdehyde + NADH + H+ (R05066, EC 1.1.1.31). Catalysed by 3-hydroxyisobutyrate dehydrogenase: mmsB (H3309_14790).
  (S)-Methylmalonate semialdehyde <=> Propanoyl-CoA. (S)-Methylmalonate semialdehyde + CoA + NAD+ <=> Propanoyl-CoA + CO2 + NADH + H+ (R00935, EC 1.2.1.27). Catalysed by malonate-semialdehyde dehydrogenase (acetylating) / methylmalonate-semialdehyde dehydrogenase: H3309_14765.
  (S)-Methylmalonate semialdehyde <=> Methylmalonate. (S)-Methylmalonate semialdehyde + NAD+ + H2O <=> Methylmalonate + NADH + H+ (R03869, EC 1.2.1.3). Catalysed by aldehyde dehydrogenase (NAD+): H3309_11305.
  Phenylpyruvate <=> 2-Hydroxyphenylacetate. Phenylpyruvate + Oxygen <=> 2-Hydroxyphenylacetate + CO2 (R01372, EC 1.13.11.27). Catalysed by 4-hydroxyphenylpyruvate dioxygenase: hppD.
  D-Phenylalanine <=> Phenylpyruvate. D-Phenylalanine + 2-Oxoglutarate <=> Phenylpyruvate + D-Glutamate (R01582, EC 2.6.1.21). Catalysed by D-alanine transaminase: H3309_02210.
  2-Phenylacetamide <=> Phenylacetic acid. 2-Phenylacetamide + H2O <=> Phenylacetic acid + Ammonia (R02540, EC 3.5.1.4). Catalysed by amidase: H3309_04370, H3309_11585.
  L-Phenylalanine <=> L-Tyrosine. Tetrahydrobiopterin + L-Phenylalanine + Oxygen <=> Dihydrobiopterin + L-Tyrosine + H2O (R01795, EC 1.14.16.1). Catalysed by phenylalanine-4-hydroxylase: H3309_15560.
  Mandelonitrile <=> Prunasin. Prunasin + H2O <=> Mandelonitrile + D-Glucose (R02558, EC 3.2.1.21). Catalysed by beta-glucosidase: H3309_16100; beta-glucosidase: H3309_08315.
  Prunasin <=> Amygdalin. Prunasin + D-Glucose <=> Amygdalin + H2O (R02985, EC 3.2.1.21). Catalysed by beta-glucosidase: H3309_16100; beta-glucosidase: H3309_08315.
  Quercetin <=> Isoquercitrin. Isoquercitrin + H2O <=> Quercetin + beta-D-Glucose (R13065, EC 3.2.1.21). Catalysed by beta-glucosidase: H3309_16100; beta-glucosidase: H3309_08315.
  Itaconate <=> Itaconyl-CoA. ATP + Itaconate + CoA <=> ADP + Orthophosphate + Itaconyl-CoA (R02404, EC 6.2.1.5). Catalysed by succinyl-CoA synthetase alpha subunit: sucD; succinyl-CoA synthetase beta subunit: sucC.
  GTP <=> GMP. GTP + H2O <=> GMP + Diphosphate (R00426, EC 3.6.1.9). Catalysed by nucleoside triphosphate diphosphatase: mazG.
  GTP <=> Guanosine 3'-diphosphate 5'-triphosphate. ATP + GTP <=> AMP + Guanosine 3'-diphosphate 5'-triphosphate (R00429, EC 2.7.6.5). Catalysed by GTP diphosphokinase / guanosine-3',5'-bis(diphosphate) 3'-diphosphatase: H3309_09805.
  Guanosine 3'-diphosphate 5'-triphosphate <=> Guanosine 3',5'-bis(diphosphate). Guanosine 3'-diphosphate 5'-triphosphate + H2O <=> Guanosine 3',5'-bis(diphosphate) + Orthophosphate (R03409, EC 3.6.1.11, 3.6.1.40). Catalysed by exopolyphosphatase / guanosine-5'-triphosphate,3'-diphosphate pyrophosphatase: H3309_11170, H3309_15565.
  Guanosine 3',5'-bis(diphosphate) <=> GDP. Guanosine 3',5'-bis(diphosphate) + H2O <=> GDP + Diphosphate (R00336, EC 3.1.7.2). Catalysed by GTP diphosphokinase / guanosine-3',5'-bis(diphosphate) 3'-diphosphatase: H3309_09805.
  GDP <=> GTP. GTP + Pyruvate <=> GDP + Phosphoenolpyruvate (R00430, EC 2.7.1.40). Catalysed by pyruvate kinase: pyk.
  GTP <=> 3',5'-Cyclic GMP. GTP <=> 3',5'-Cyclic GMP + Diphosphate (R00434, EC 4.6.1.1). Catalysed by adenylate cyclase: H3309_03515.
